Exchange and demand reactions in an organism or community that the file does not name
Subsystem of E. coli iJR904 (bioasp/meneco-pp), a genome-scale metabolic model of an organism or community that the file does not name. It holds 6 reactions.

Boundary reactions, extraorganism, both ways: 3-hydroxycinnamic acid; 3-(3-hydroxy-phenyl)propionate; Dihydroxyacetone; glc-D; Maltopentaose; Maltotetraose.